Butanoate metabolism in Acetobacter pasteurianus IFO 3283-03
Subsystem of Path2Models BMID000000141251, a genome-scale metabolic model of Acetobacter pasteurianus IFO 3283-03. It holds 9 reactions and 24 genes.
The model assigns no subsystems; reactions are grouped by the KEGG pathway of their KEGG reaction, so a group may be only a fragment of its pathway. Arrows are two-way because the pipeline did not curate directions.

1. (S)-3-Hydroxybutanoyl-CoA hydro-lyase (MNXR1863_i), EC 4.2.1.-, 4.2.1.116, 4.2.1.17, 4.2.1.55
   H2O + crotonoyl-CoA(4-) <-> (S)-3-hydroxybutanoyl-CoA(4-)  (intracellular)
   Genes: APA03_22590
   KEGG R03026

2. Succinate-semialdehyde:NAD+ oxidoreductase (MNXR4909_i), EC 1.2.1.16, 1.2.1.24
   2 H(+) + NADH(2-) + succinate(2-) <-> 4-oxobutanoate + H2O + NAD(+)  (intracellular)
   Genes: APA03_00240 or APA03_13150 or APA03_20540 or APA03_22400 or APA03_40440
   KEGG R00713

3. Succinate-semialdehyde:NADP+ oxidoreductase (MNXR4910_i), EC 1.2.1.16, 1.2.1.79
   2 H(+) + succinate(2-) + NADPH <-> 4-oxobutanoate + H2O + NADP(+)  (intracellular)
   Genes: APA03_00240 or APA03_13150 or APA03_20540 or APA03_22400 or APA03_40440
   KEGG R00714

4. Succinate:ubiquinone oxidoreductase (MNXR35686_i), EC 1.3.5.1
   succinate(2-) + Ubiquinone <-> Ubiquinol + fumarate(2-)  (intracellular)
   Genes: APA03_00310 or APA03_00320 or APA03_00330 or APA03_00340
   KEGG R02164

5. Maleate cis-trans-isomerase (MNXR3385_i), EC 5.2.1.1
   fumarate(2-) <-> maleate(2-)  (intracellular)
   Genes: APA03_23730
   KEGG R01087

6. pyruvate:pyruvate acetaldehydetransferase (decarboxylating) (MNXR392_i), EC 2.2.1.6, 4.1.3.18
   H(+) + 2 pyruvate <-> CO(2) + 2-acetyllactate  (intracellular)
   Genes: APA03_03810 or APA03_19260 or APA03_19270
   KEGG R00006, R00226

7. 2-Acetolactate carboxy-lyase (MNXR391_i), EC 4.1.1.5
   H(+) + 2-acetyllactate <-> CO(2) + (R)-acetoin  (intracellular)
   Genes: APA03_03800
   KEGG R02947, R02948

8. pyruvate:ferredoxin 2-oxidoreductase (CoA-acetylating) (MNXR56605_i), EC 1.2.7.-, 1.2.7.1
   H(+) + CO(2) + reduced ferredoxin + acetyl-CoA(4-) <-> CoA + oxidized ferredoxin + pyruvate  (intracellular)
   Genes: APA03_05940 or APA03_05950 or APA03_05960 or APA03_07680 or APA03_12150 or APA03_12160 or APA03_12170 or APA03_12180 or APA03_14730
   KEGG R01196

9. Acetyl-CoA:formate C-acetyltransferase (MNXR4175_i), EC 1.97.1.4, 2.3.1.54
   CoA + pyruvate <-> acetyl-CoA(4-) + formate  (intracellular)
   Genes: APA03_05940 or APA03_05950 or APA03_05960 or APA03_07680 or APA03_12150 or APA03_12160 or APA03_12170 or APA03_12180
   KEGG R00212